One subsystem of AGORA2 Bacteroides nov ERR2221300, a genome-scale metabolic model of Bacteroides nov ERR2221300, version 2.01: 19 reactions and 16 genes.

reaction | equation | compartment | EC | gene rule | PMID
5-deoxyadenosine nuclosidase | 5-Deoxyadenosine + H2O -> 5-deoxyribose + Adenine | cytosol | - | - | -
acetylglutamate kinase | N-acetyl-L-glutamate(2-) + ATP -> N-acetyl-L-gamma-glutamyl phosphate(3-) + ADP | cytosol | 2.7.2.8 | ERR2221300.contigs.RAST.CDS.2273 | -
N-acetylornithine carbamoyltransferase | N(2)-acetyl-L-ornithine + Carbamoyl phosphate -> N-Acetyl-L-citrulline + phosphate | cytosol | 2.1.3.9 | ERR2221300.contigs.RAST.CDS.737 | -
acetylornithine transaminase | N(2)-acetyl-L-ornithine + 2-Oxoglutarate <-> 2-acetamido-5-oxopentanoate + L-glutamate | cytosol | 2.6.1.11 | ERR2221300.contigs.RAST.CDS.709 | -
glutamate 5-kinase | ATP + L-glutamate -> ADP + L-Glutamate 5-phosphate | cytosol | 2.7.2.11 | ERR2221300.contigs.RAST.CDS.732 | -
Glutamate-5-semialdehyde dehydrogenase, reversible | L-Glutamate 5-phosphate + H+ + NADPH <-> L-Glutamate 5-semialdehyde + NADP+ + phosphate | cytosol | 1.2.1.41 | ERR2221300.contigs.RAST.CDS.736 | -
amidase | 4-Guanidinobutanamide + H2O -> 4-Guanidinobutanoate + Ammonium | cytosol | 3.5.1.4 | ERR2221300.contigs.RAST.CDS.590 | -
amidase | H2O + 2-Phenylacetamide -> Ammonium + phenylacetate | cytosol | 3.5.1.4 | ERR2221300.contigs.RAST.CDS.590 | -
amidase | Acetamide + H2O -> Acetate + Ammonium | cytosol | 3.5.1.4 | ERR2221300.contigs.RAST.CDS.590 | -
amidase | Acrylamide + H2O -> acrylate + Ammonium | cytosol | 3.5.1.4 | ERR2221300.contigs.RAST.CDS.590 | -
arginine decarboxylase | L-arginine + H+ -> agmatinium(2+) + CO2 | cytosol | 4.1.1.19 | ERR2221300.contigs.RAST.CDS.2272 | -
Agmantine deiminase | agmatinium(2+) + H2O -> N-Carbamoylputrescine + Ammonium | cytosol | 3.5.3.12 | ERR2221300.contigs.RAST.CDS.591 | -
L-Erythro-4-Hydroxyglutamate:2-Oxoglutarate Aminotransferase | 2-Oxoglutarate + erythro-4-hydroxy-L-glutamate(1-) -> 4-hydroxy-2-oxoglutarate(2-) + L-glutamate | cytosol | 2.6.1.1 | ERR2221300.contigs.RAST.CDS.3440 or ERR2221300.contigs.RAST.CDS.378 or ERR2221300.contigs.RAST.CDS.1041 or ERR2221300.contigs.RAST.CDS.1517 | -
2-dehydro-3-deoxy-phosphogluconate aldolase | 4-hydroxy-2-oxoglutarate(2-) <-> glyoxylate + Pyruvate | cytosol | 4.1.2.14 | ERR2221300.contigs.RAST.CDS.3152 and ERR2221300.contigs.RAST.CDS.3152 | -
methylthioadenosine nucleosidase | 5-Methylthioadenosine + H2O -> 5-Methylthio-D-ribose + Adenine | cytosol | 3.2.2.16 | ERR2221300.contigs.RAST.CDS.2002 and ERR2221300.contigs.RAST.CDS.2002 | -
L-ProlineNADP+ 5-oxidoreductase | NADP+ + L-proline <-> 1-Pyrroline-5-carboxylate + 2 H+ + NADPH | cytosol | 1.5.1.2 | ERR2221300.contigs.RAST.CDS.710 | -
L-ProlineNAD+ 5-Oxidoreductase | NAD+ + L-proline -> 1-Pyrroline-5-carboxylate + 2 H+ + NADH | cytosol | 1.5.1.2, 1.5.99.8 | ERR2221300.contigs.RAST.CDS.710 | -
Spermidine acetyltransferase | Acetyl-CoA + Spermidine -> N(1)-acetylspermidinium(2+) + CoA + H+ | cytosol | 2.3.1.57 | ERR2221300.contigs.RAST.CDS.380 | -
Spermidine acetyltransferase (N8) | Acetyl-CoA + Spermidine -> CoA + H+ + N(8)-acetylspermidinium(2+) | cytosol | 2.3.1.57, 2.6.1.29 | ERR2221300.contigs.RAST.CDS.380 | -

Subsystem: Arginine and proline metabolism